Heme synthesis in Blautia torques ERR1203966
Subsystem of AGORA2 Blautia torques ERR1203966, a genome-scale metabolic model of Blautia torques ERR1203966, version 2.01. It holds 5 reactions and 3 genes.

- Coproporphyrinogen III + 2 H+ + O2 → 2 CO2 + 2 H2O + Protoporphyrinogen IX in the cytosol. Coproporphyrinogen Oxidase (O2 Required) (EC 1.3.3.3), encoded by ERR1203966.contigs.RAST.CDS.2711. Rhea 18260; KEGG R03220; MetaNetX MNXR96880.
- L-Glutamate 1-semialdehyde ⇌ 5-Amino-4-oxopentanoate in the cytosol. glutamate-1-semialdehyde aminotransferase (EC 5.4.3.8), no gene assigned. MetaNetX MNXR2422.
- 2 5-Amino-4-oxopentanoate → 2 H2O + H+ + Porphobilinogen in the cytosol. Porphobilinogen Synthase (EC 4.2.1.24), no gene assigned. Rhea 24067; KEGG R00036; MetaNetX MNXR103095.
- H2O + 4 Porphobilinogen → Hydroxymethylbilane + 4 Ammonium in the cytosol. Hydroxymethylbilane Synthase (EC 2.5.1.61, 4.3.1.8), encoded by ERR1203966.contigs.RAST.CDS.1331. Rhea 13188; KEGG R00084; MetaNetX MNXR100658.
- Hydroxymethylbilane → H2O + Uroporphyrinogen III in the cytosol. Uroporphyrinogen-Iii Synthase (EC 4.2.1.75), encoded by ERR1203966.contigs.RAST.CDS.1330. KEGG R03165; MetaNetX MNXR105139.

Genes: ERR1203966.contigs.RAST.CDS.2711, ERR1203966.contigs.RAST.CDS.1331, ERR1203966.contigs.RAST.CDS.1330